One subsystem of 1263062.0 (lanl/friendlyNets), a genome-scale metabolic model of Eshraghiella crossota CAG:259: 7 reactions and 6 genes.
The model file names no subsystems; reactions are grouped by the subsystem or pathway that their identifiers have in BiGG, VMH, KEGG or MetaCyc, so a group may be only a fragment of its pathway.

reaction | equation | compartment | EC | gene rule | PMID
O-Phospho-4-hydroxy-L-threonine phospho-lyase (adding water) | 4-(Phosphonooxy)-threonine + H2O -> 4-Hydroxy-L-threonine + Phosphate | cytosol | 4.2.3.1 | CCY77462.1 | -
ATP:pyridoxine 5'-phosphotransferase | Pyridoxol + ATP -> Pyridoxine phosphate + ADP + H+ | cytosol | 2.7.1.-, 2.7.1.35 | CCY77956.1 | -
ATP:pyridoxal 5'-phosphotransferase | PM + ATP -> Pyridoxamine phosphate + ADP + H+ | cytosol | 2.7.1.35 | CCY77956.1 | -
Pyridoxal 5-phosphate synthase | L-Glutamine + Glyceraldehyde3-phosphate + D-Ribulose5-phosphate -> 3 H2O + Phosphate + Pyridoxal phosphate + L-Glutamate + H+ | cytosol | - | CCY76460.1 or CCY76462.1 | -
pyridoxal-5'-phosphate phosphohydrolase | Pyridoxal phosphate + H2O -> Pyridoxal + Phosphate | cytosol | 3.1.3.74 | CCY78590.1 | -
ATP:pyridoxal 5'-phosphotransferase | ATP + Pyridoxal -> ADP + Pyridoxal phosphate + H+ | cytosol | 2.7.1.35 | CCY77956.1 | -
O-Phospho-4-hydroxy-L-threonine:2-oxoglutarate aminotransferase | 2-Oxoglutarate + 4-(Phosphonooxy)-threonine <-> 2-Oxo-3-hydroxy-4-phosphobutanoate + L-Glutamate | cytosol | 2.6.1.52 | CCY77960.1 | -

Genes: CCY78590.1, CCY77956.1, CCY77462.1, CCY76460.1, CCY76462.1, CCY77960.1

Subsystem: Vitamin B6 metabolism